A KEGG organism pathway
Organism: Kitasatospora sp. NA04385 (Prokaryotes > Bacteria > Actinomycetota > Kitasatospora)
Derived from the reference map by orthology, which does not show that the pathway is active here.
Only part of this genome's gene assignments is listed here.

Genes
- orn (HUT16_11645): oligoribonuclease [K13288; EC 3.1.-.-]

The pathway described above: Ribosome biogenesis in eukaryotes - Kitasatospora sp. NA04385
KEGG pathway kis03008
Class: Genetic Information Processing > Translation
